Path2Models BMID000000141193: Glycosphingolipid biosynthesis - ganglio series
Organism: Capnocytophaga ochracea (strain ATCC 27872 / DSM 7271 / JCM 12966 / VPI 2845)
2 reactions and 4 genes.
The model assigns no subsystems; reactions are grouped by the KEGG pathway of their KEGG reaction, so a group may be only a fragment of its pathway. Arrows are two-way because the pipeline did not curate directions.

- H(+) + UDP + beta-D-GalNAc-(1->4)-[alpha-Neu5Ac-(2->3)]-beta-D-Gal-(1->4)-beta-D-Glc-(1<->1')-Cer <=> UDP-N-acetyl-alpha-D-galactosamine + alpha-N-acetylneuraminyl-(2->3)-alpha-D-galactosyl-(1->4)-beta-D-glucosyl-(1<->1)-ceramide in the intracellular. (N-Acetylneuraminyl)-galactosylglucosylceramide N-acetylgalactosaminyltransferase (EC 2.4.1.165, 2.4.1.92), encoded by COCH_RS00335 [Coch_0063] or COCH_RS01020 [Coch_0201] or COCH_RS06000 [Coch_1198] or COCH_RS06765 [Coch_1350].
- H2O + beta-D-GalNAc-(1->4)-[alpha-Neu5Ac-(2->3)]-beta-D-Gal-(1->4)-beta-D-Glc-(1<->1')-Cer <=> N-acetyl-D-galactosamine + alpha-N-acetylneuraminyl-(2->3)-alpha-D-galactosyl-(1->4)-beta-D-glucosyl-(1<->1)-ceramide in the intracellular. N-Acetyl-D-galactosaminyl-(N-acetylneuraminyl)-D-galactosyl-D- glucosylceramide N-acetylhexosaminohydrolase (EC 3.2.1.52), encoded by COCH_RS00335 [Coch_0063] or COCH_RS01020 [Coch_0201] or COCH_RS06000 [Coch_1198] or COCH_RS06765 [Coch_1350].